One subsystem of S79_minglc_871_04-11-2021 (andreas-wagner-uzh/community-assembly-2022), a genome-scale metabolic model of an organism or community that the file does not name: 3 reactions.
The model file names no subsystems; reactions are grouped by the subsystem or pathway that their identifiers have in BiGG, VMH, KEGG or MetaCyc, so a group may be only a fragment of its pathway.

reaction | equation | compartment | EC | gene rule | PMID
3'-Phospho-5'-adenylyl sulfate 3'(2')-phosphohydrolase | H2O + 3-phosphoadenylylsulfate -> Phosphate + APS | cytosol | - | - | -
Adenylylsulfate sulfohydrolase | H2O + APS -> AMP + Sulfate | cytosol | - | - | -
AMP,sulfite:glutathione-disulfide oxidoreductase | 2 GSH + APS -> AMP + Sulfite + gthox | cytosol | - | - | -

Subsystem: Sulfur metabolism